Methionine Metabolism in an organism or community that the file does not name
Subsystem of SRR9220522.asm1 (Gibbons-Lab/2021_microbiome_course_data), a genome-scale metabolic model of an organism or community that the file does not name. It holds 27 reactions and 15 genes.
The model file names no subsystems; reactions are grouped by the subsystem or pathway that their identifiers have in BiGG, VMH, KEGG or MetaCyc, so a group may be only a fragment of its pathway.

reaction | equation | compartment | EC | gene rule | PMID
ARD_1: Acireductone dioxygenase | 1,2-Dihydroxy-5-(methylthio)pent-1-en-3-one + O2 => 4-Methylthio-2-oxobutanoate + Formate + H+ | cytosol | 1.13.11.54 | - | -
ARAT: Methionine transaminase | 4-Methylthio-2-oxobutanoate + L-Glutamate <=> 2-Oxoglutarate + H+ + L-Methionine | cytosol | 2.6.1.5, 2.6.1.57 | k141_9_19 | -
METAT: Methionine adenosyltransferase | ATP + H2O + L-Methionine => S-Adenosyl-L-methionine + Phosphate + Diphosphate | cytosol | 2.5.1.6 | k141_10_86 | -
CYTOM: Cytosine 5 methyltransferase | S-Adenosyl-L-methionine + Cytosine <=> 5-Methylcytosine + S-Adenosyl-L-homocysteine + H+ | cytosol | 2.1.1.37 | - | -
AHCYSNS: S-adenosylhomocysteine nucleosidase | S-Adenosyl-L-homocysteine + H2O => Adenine + S-Ribosyl-L-homocysteine | cytosol | 3.2.2.9 | k141_19_309 | -
RHCCE: S-ribosylhomocysteine cleavage enzyme | S-Ribosyl-L-homocysteine => 4,5-dihydroxy-2,3-pentanedione + L-Homocysteine | cytosol | 4.4.1.21 | k141_10_20 | -
CYSTS: Cystathionine beta synthase | L-Homocysteine + L-Serine => L-Cystathionine + H2O | cytosol | 4.2.1.22 | k141_10_16 | -
CYSTGL: Cystathionine g lyase | L-Cystathionine + H2O => 2-Oxobutanoate + L-Cysteine + Ammonium | cytosol | 4.4.1.1 | k141_10_17 or k141_19_482 | -
METB1: Metb1 (rev) | O Acetyl L homoserine + L-Cysteine <=> Acetate + L-Cystathionine + H+ | cytosol | 2.5.1.48 | k141_10_17 or k141_10_40 | -
HCYSS2 | Acetate + H+ + L-Homocysteine + Sulfite + Oxidized thioredoxin => O Acetyl L homoserine + Reduced thioredoxin + Thiosulfate | cytosol | - | k141_10_155 | -
AHSERL: O acetylhomoserine  thiol  lyase | O Acetyl L homoserine + Methanethiol => Acetate + H+ + L-Methionine | cytosol | 2.5.1.49 | k141_10_155 or (k141_10_16 and k141_19_482) | -
METGL: Methionine g lyase | H2O + L-Methionine => 2-Oxobutanoate + Methanethiol + Ammonium | cytosol | 4.4.1.11 | k141_10_155 or k141_10_17 | -
MS_1 | L-Homocysteine + 5 Methyltetrahydropteroyltri L glutamate C25H36N8O12 <=> Tetrahydropteroyltri L glutamate C24H34N8O12 + L-Methionine | cytosol | - | k141_10_479 | -
AHSERL2: O acetylhomoserine  thiol  lyase | O Acetyl L homoserine + Hydrogen sulfide => Acetate + H+ + L-Homocysteine | cytosol | 2.5.1.49 | k141_10_155 or k141_10_17 or k141_19_482 | -
HCYSMT: Homocysteine S-methyltransferase | S-Adenosyl-L-methionine + L-Homocysteine => S-Adenosyl-L-homocysteine + H+ + L-Methionine | cytosol | 2.1.1.10 | k141_17_137 | -
HCYSMT2: Homocysteine Methyltransferase | L-Homocysteine + S-Methyl-L-methionine => H+ + 2 L-Methionine | cytosol | 2.1.1.10 | - | -
METS: Methionine synthase | 5-Methyltetrahydrofolate + L-Homocysteine => H+ + L-Methionine + 5,6,7,8-Tetrahydrofolate | cytosol | 2.1.1.13 | k141_10_328 | -
MHPGLUT: 5 methyltetrahydropteroyltriglutamate homocysteine S methyltransferase | L-Homocysteine + 5 Methyltetrahydropteroyltri L glutamate C25H36N8O12 => Tetrahydropteroyltri L glutamate C24H34N8O12 + L-Methionine | cytosol | 2.1.1.14 | k141_10_328 | -
SHSL2: O succinylhomoserine lyase  H2S | Hydrogen sulfide + O-Succinyl-L-homoserine <=> L-Homocysteine + Succinate + H+ | cytosol | 2.5.1.-, 2.5.1.48 | k141_10_17 or k141_19_482 | -
SHSL2r: O-succinylhomoserine lyase (H2S) | Hydrogen sulfide + O-Succinyl-L-homoserine <=> H+ + L-Homocysteine + Succinate | cytosol | 2.5.1.-, 2.5.1.48 | k141_10_155 or k141_10_17 | -
METSOXR1: L-methionine-S-oxide reductase | L-Methionine Sulfoxide + Reduced thioredoxin => H2O + L-Methionine + Oxidized thioredoxin | cytosol | 1.8.4.13, 1.8.4.14 | - | -
METSOXR2: L-methionine-R-sulfoxide reductase | L-methionine-R-sulfoxide + Reduced thioredoxin => H2O + L-Methionine + Oxidized thioredoxin | cytosol | 1.8.4.14 | - | -
CYSTL: Cystathionine b-lyase | L-Cystathionine + H2O => L-Homocysteine + Ammonium + Pyruvate | cytosol | 4.4.1.8 | k141_10_17 or k141_10_189 or k141_10_40 or k141_17_215 | -
SHSL1: O-succinylhomoserine lyase (L-cysteine) | L-Cysteine + O-Succinyl-L-homoserine => L-Cystathionine + H+ + Succinate | cytosol | 2.5.1.48 | k141_10_155 or k141_10_17 or k141_10_40 or k141_19_482 | -
HSERTA: Homoserine O trans acetylase | Acetyl-CoA + L-Homoserine => O Acetyl L homoserine + CoA | cytosol | 2.3.1.31 | k141_10_155 or k141_20_72 | -
HSST: Homoserine O-succinyltransferase | L-Homoserine + Succinyl-CoA => CoA + O-Succinyl-L-homoserine | cytosol | 2.3.1.46 | k141_20_72 | -
SHSL4r: O succinylhomoserine lyase  elimination   reversible | H2O + O-Succinyl-L-homoserine => 2-Oxobutanoate + H+ + Ammonium + Succinate | cytosol | 2.5.1.48, 4.2.99.9 | k141_10_17 or k141_19_482 | -